One subsystem of AGORA2 Helicobacter pylori 83, a genome-scale metabolic model of Helicobacter pylori 83, version 2.01: 13 reactions and 20 genes.
Reactions are grouped by the subsystem they have in other AGORA2 strains.

1. Acetyl Coenzyme A C-Acetyltransferase, EC 2.3.1.9
   2 Acetyl-CoA <=> Acetoacetyl-CoA + CoA  (cytoplasm)
   Genes: HMPREF0462_RS03640 or HMPREF0462_RS03640 or WP_001006897.1
   Rhea 21039; KEGG R00238; MetaNetX MNXR95194

2. 2-Aminomuconate Reductase, EC 1.5.1.-
   2-aminomuconate(2-) + H2O + H+ + NADPH => 2-oxoadipate(2-) + NADP+ + Ammonium  (cytoplasm)
   Genes: WP_001169363.1
   KEGG R01938; MetaNetX MNXR95807

3. anthranilate synthase, EC 4.1.3.27
   chorismate + L-glutamine => anthranilate + L-glutamate + H+ + Pyruvate  (cytoplasm)
   Genes: 585538.3.1328_2.peg or 585538.3.1329_1.peg
   MetaNetX MNXR32743

4. anthranilate phosphoribosyltransferase, EC 2.4.2.18
   anthranilate + 5-Phospho-alpha-D-ribose 1-diphosphate => Diphosphate + N-(5-Phospho-D-ribosyl)anthranilate  (cytoplasm)
   Genes: 585538.3.1327_5.peg
   MetaNetX MNXR68365

5. phosphoribosylanthranilate isomerase, EC 5.3.1.24
   N-(5-Phospho-D-ribosyl)anthranilate <=> 1-(2-Carboxyphenylamino)-1-deoxy-D-ribulose 5-phosphate  (cytoplasm)
   Genes: 585538.3.1326_9_6.peg
   MetaNetX MNXR4422

6. indole-3-glycerol-phosphate synthase, EC 4.1.1.48
   1-(2-Carboxyphenylamino)-1-deoxy-D-ribulose 5-phosphate + H+ => C-(3-Indolyl)-glycerol 3-phosphate + CO2 + H2O  (cytoplasm)
   Genes: 585538.3.1326_9_6.peg
   MetaNetX MNXR3091

7. tryptophan synthase (indoleglycerol phosphate), EC 4.2.1.20
   C-(3-Indolyl)-glycerol 3-phosphate + L-serine => Glyceraldehyde 3-phosphate + H2O + L-tryptophan  (cytoplasm)
   Genes: 585538.3.1324_10.peg or 585538.3.1325_11.peg
   MetaNetX MNXR7565

8. (1S,2R)-1-C-(indol-3-yl)glycerol 3-phosphate, EC 4.2.1.20
   C-(3-Indolyl)-glycerol 3-phosphate <=> Glyceraldehyde 3-phosphate + Indole  (cytoplasm)
   Genes: (HMPREF0462_RS06330 and HMPREF0462_RS06335) or HMPREF0462_RS01040
   MetaNetX MNXR9546

9. tryptophan synthase (indole), EC 4.2.1.122, 4.2.1.20
   Indole + L-serine => H2O + L-tryptophan  (cytoplasm)
   Genes: (HMPREF0462_RS06335 and HMPREF0462_RS06330) or HMPREF0462_RS01040

10. anthranilate synthase 2, EC 4.1.3.27
   chorismate + Ammonium => anthranilate + H2O + H+ + Pyruvate  (cytoplasm)
   Genes: HMPREF0462_RS06350 and HMPREF0462_RS06355
   MetaNetX MNXR81688

11. 5-(2-Formylethyl)-4,6-dihydroxypicolinate: NADP+ Oxidoreductase
   5-(beta-Formylethyl)-4,6-dihydroxypicolinate + H2O + NADP+ <=> 5-(beta-Carboxyethyl)-4,6-dihydroxypicolinate + 2 H+ + NADPH  (cytoplasm)
   Genes: HMPREF0462_RS05855 or WP_000860963.1

12. 5-(2-Formylethyl)-4,6-dihydroxypicolinate: NAD+ Oxidoreductase
   5-(beta-Formylethyl)-4,6-dihydroxypicolinate + H2O + NAD+ <=> 5-(beta-Carboxyethyl)-4,6-dihydroxypicolinate + 2 H+ + NADH  (cytoplasm)
   Genes: WP_000860963.1 or HMPREF0462_RS05855

13. Catalase, EC 1.11.1.6
   2 3-hydroxyanthranilate + 4 O2 => Cinnavalininate + 2 Hydrogen peroxide + 4 H+ + 2 superoxide  (cytoplasm)
   Genes: WP_000247339.1 or HMPREF0462_RS02585 or HMPREF0462_RS02545 or WP_000719538.1
   KEGG R02670

Genes: HMPREF0462_RS03640, WP_001006897.1, WP_001169363.1, 585538.3.1327_5.peg, 585538.3.1328_2.peg, 585538.3.1329_1.peg, HMPREF0462_RS06350, HMPREF0462_RS06355, HMPREF0462_RS05855, WP_000860963.1, WP_000247339.1, HMPREF0462_RS02585, HMPREF0462_RS02545, WP_000719538.1, 585538.3.1326_9_6.peg, 585538.3.1324_10.peg, 585538.3.1325_11.peg, HMPREF0462_RS06335, HMPREF0462_RS06330, HMPREF0462_RS01040

Subsystem: Tryptophan metabolism